Phospholipid Biosynthesis CL(16:0/16:1(9Z)/18:1(9Z)/16:0) (SMP0121655, PW122963)

Organism: Pseudomonas aeruginosa
Category: Metabolic

Reactions and transport
1. Dihydroxyacetone phosphate + Hydrogen Ion + NADPH => NADP + Glycerol 3-phosphate; catalysed by glycerol-3-phosphate dehydrogenase (aerobic); EC 1.1.1.94
2. CDP-DG(18:1(9Z)/16:0) + Glycerol 3-phosphate => Cytidine monophosphate + PGP(18:1(9Z)/16:0) + Hydrogen Ion; EC 2.7.8.5
3. PGP(18:1(9Z)/16:0) + Water => PG(18:1(9Z)/16:0) + Phosphate; catalysed by phosphatidylglycerophosphatase; EC 3.1.3.27
4. PG(16:0/16:1(9Z)) + PG(18:1(9Z)/16:0) => Glycerol + CL(16:0/16:1(9Z)/18:1(9Z)/16:0); catalysed by cardiolipin synthase (clsA); EC 2.7.8.-
5. acyl-[acp] + Glycerol 3-phosphate => a holo-[acyl-carrier protein] + LPA(16:0/0:0); catalysed by Glycerol-3-phosphate acyltransferase (plsB); EC 2.3.1.15
6. LPA(16:0/0:0) + Palmitoleyl-CoA => Coenzyme A + PA(16:0/16:1(9Z))
7. PA(16:0/16:1(9Z)) + Cytidine triphosphate + Hydrogen Ion => CDP-DG(16:0/16:1(9Z)) + Pyrophosphate
8. CDP-DG(16:0/16:1(9Z)) + L-Serine => Cytidine monophosphate + PS(16:0/16:1(9Z)) + Hydrogen Ion
9. PS(16:0/16:1(9Z)) + Hydrogen Ion => PE(16:0/16:1(9Z)) + Carbon dioxide; catalysed by Phosphatidylserine decarboxylase proenzyme (psd)
10. PE(16:0/16:1(9Z)) + PG(18:1(9Z)/16:0) => Ethanolamine + CL(16:0/16:1(9Z)/18:1(9Z)/16:0)
11. LPA(16:0/0:0) + acyl-[acp] => a holo-[acyl-carrier protein] + PA(16:0/16:1(9Z)); EC 2.3.1.51
12. Palmityl-CoA + Glycerol 3-phosphate => Coenzyme A + LPA(16:0/0:0); catalysed by Glycerol-3-phosphate acyltransferase (plsB)

Linked pathways
Glycolysis and Pyruvate Dehydrogenase (SMP0000807) via Dihydroxyacetone phosphate

Proteins
Cardiolipin synthase A (clsA, B7V5T6); acyl-[acp]; Phosphatidylserine decarboxylase proenzyme (psd, A6VD70); Glycerol-3-phosphate acyltransferase (plsB, B7V2U0)

Metabolites
CDP-DG(16:0/16:1(9Z)); CDP-DG(18:1(9Z)/16:0); CL(16:0/16:1(9Z)/18:1(9Z)/16:0); Carbon dioxide; Coenzyme A; Cytidine monophosphate; Cytidine triphosphate; Dihydroxyacetone phosphate; Ethanolamine; Glycerol; Glycerol 3-phosphate; Hydrogen Ion; L-Serine; LPA(16:0/0:0); NADP; NADPH; PA(16:0/16:1(9Z)); PE(16:0/16:1(9Z)); PG(16:0/16:1(9Z)); PG(18:1(9Z)/16:0); PGP(18:1(9Z)/16:0); PS(16:0/16:1(9Z)); Palmitoleyl-CoA; Palmityl-CoA; Phosphate; Pyrophosphate; Water; a holo-[acyl-carrier protein]

Description
Phospholipids are membrane components in E. coli. The major phospholipids of E. coli are phosphatidylethanolamine, phosphatidylglycerol, and cardiolipin. All phospholipids contain sn-glycerol-3-phosphate esterified with fatty acids at the sn-1 and sn-2 positions. The reaction starts from a glycerone phosphate (dihydroxyacetone phosphate) produced in glycolysis. The glycerone phosphate is transformed into an sn-glycerol 3-phosphate (glycerol 3 phosphate) by NADPH-driven glycerol-3-phosphate dehydrogenase. sn-Glycerol 3-phosphate is transformed to a 1-acyl-sn-glycerol 3-phosphate (lysophosphatidic acid). This can be achieved by an sn-glycerol-3-phosphate acyltransferase that interacts either with a long-chain acyl-CoA or with an acyl-[acp]. The 1-acyl-sn-glycerol 3-phosphate is transformed into a 1,2-diacyl-sn-glycerol 3-phosphate (phosphatidic acid) through a 1-acylglycerol-3-phosphate O-acyltransferase. This compound is then converted into a CPD-diacylglycerol through a CTP phosphatidate cytididyltransferase. CPD-diacylglycerol can be transformed either into an L-1-phosphatidylserine or an L-1-phosphatidylglycerol-phosphate through a phosphatidylserine synthase or a phosphatidylglycerophosphate synthase, respectively. The L-1-phosphatidylserine transforms into L-1-phosphatidylethanolamine through a phosphatidylserine decarboxylase. On the other hand, L-1-phosphatidylglycerol-phosphate gets transformed into an L-1-phosphatidyl-glycerol through a phosphatidylglycerophosphatase. These 2 products combine to produce a cardiolipin and an ethanolamine. The L-1 phosphatidyl-glycerol can also interact with cardiolipin synthase resulting in a glycerol and a cardiolipin.